Valine, leucine and isoleucine biosynthesis in an organism or community that the file does not name
Subsystem of Paenibacillus_SEED_model (davidarturolr/BCOM4102), a genome-scale metabolic model of an organism or community that the file does not name. It holds 7 reactions and 6 genes.
The model file names no subsystems; reactions are grouped by the subsystem or pathway that their identifiers have in BiGG, VMH, KEGG or MetaCyc, so a group may be only a fragment of its pathway.

- H2O + Acetyl-CoA + 3-Methyl-2-oxobutanoate => CoA + H+ + 2-Isopropylmalate in the cytosol_0. acetyl CoA 3 methyl 2 oxobutanoate C acetyltransferase thioester hydrolysing carboxymethyl forming (EC 2.3.3.13, 4.1.3.12), encoded by fig|6666666.757261.peg.2781 or fig|6666666.757261.peg.2440.
- 2-Isopropylmalate <=> H2O + 2-Isopropylmaleate in the cytosol_0. 2-Isopropylmalate hydro-lyase (EC 4.2.1.33), encoded by fig|6666666.757261.peg.3176 or fig|6666666.757261.peg.3175 or (fig|6666666.757261.peg.3175 and fig|6666666.757261.peg.3176).
- 3-Isopropylmalate <=> H2O + 2-Isopropylmaleate in the cytosol_0. 3-Isopropylmalate hydro-lyase (EC 4.2.1.33), encoded by fig|6666666.757261.peg.3176 or fig|6666666.757261.peg.3175 or (fig|6666666.757261.peg.3176 and fig|6666666.757261.peg.3175).
- NAD + 3-Isopropylmalate <=> NADH + H+ + 2-isopropyl-3-oxosuccinate in the cytosol_0. 3-Isopropylmalate:NAD+ oxidoreductase (EC 1.1.1.85), encoded by fig|6666666.757261.peg.4557 or fig|6666666.757261.peg.4557.
- H+ + 2-isopropyl-3-oxosuccinate => CO2 + 4MOP in the cytosol_0. 2-Oxo-4-methyl-3-carboxypentanoate decarboxylation, encoded by fig|6666666.757261.peg.4557.
- 2,3-Dihydroxy-3-methylvalerate => H2O + 3MOP in the cytosol_0. 2 3 Dihydroxy 3 methylpentanoate hydro lyase (EC 4.2.1.9), encoded by fig|6666666.757261.peg.4340.
- NADH + CO2 + 2-Oxobutyrate <=> NAD + D-erythro-3-Methylmalate in the cytosol_0. 2R 3S 3 methylmalate NAD plus oxidoreductase (EC 1.1.1.85), encoded by fig|6666666.757261.peg.4557.

Genes: fig|6666666.757261.peg.2781, fig|6666666.757261.peg.2440, fig|6666666.757261.peg.3176, fig|6666666.757261.peg.3175, fig|6666666.757261.peg.4557, fig|6666666.757261.peg.4340